Path2Models BMID000000141913: Fatty acid biosynthesis
Organism: Leuconostoc mesenteroides subsp. mesenteroides (strain ATCC 8293 / NCDO 523)
47 reactions and 16 genes.
The model assigns no subsystems; reactions are grouped by the KEGG pathway of their KEGG reaction, so a group may be only a fragment of its pathway. Arrows are two-way because the pipeline did not curate directions.

1. Hexadecanoyl-[acyl-carrier protein]:malonyl-CoA C-acyltransferase(decarboxylating, oxoacyl- and enoyl-reducing), EC 1.3.1.9, 2.3.1.86
   H(+) + NADH(2-) + trans-Hexadec-2-enoyl-[acp] <=> NAD(+) + palmitoyl-[acyl-carrier protein]  (intracellular)
   Genes: LEUM_RS01505

2. R07762, EC 2.3.1.179, 2.3.1.199, 2.3.1.41
   CO(2) + 3-Oxostearoyl-[acp] + holo-[acyl-carrier protein] <=> carboxyacetyl-[acyl-carrier protein] + palmitoyl-[acyl-carrier protein]  (intracellular)
   Genes: fabF

3. Oleoyl-[acyl-carrier protein] hydrolase, EC 2.3.1.85, 3.1.2.14
   H2O + palmitoyl-[acyl-carrier protein] <=> H(+) + palmitate + holo-[acyl-carrier protein]  (intracellular)
   Genes: LEUM_RS01365

4. R08163, EC 3.1.2.14
   stearate + holo-[acyl-carrier protein] <=> Octadecanoyl-[acyl-carrier protein] + H2O  (intracellular)
   Genes: LEUM_RS01365

5. R07765, EC 1.3.1.93
   H(+) + NADH(2-) + (2E)-Octadecenoyl-[acp] <=> Octadecanoyl-[acyl-carrier protein] + NAD(+)  (intracellular)
   Genes: LEUM_RS01505

6. Tetradecanoyl-[acyl-carrier protein]:malonyl-CoA C-acyltransferase(decarboxylating, oxoacyl- and enoyl-reducing), EC 1.3.1.9, 2.3.1.86
   H(+) + NADH(2-) + trans-Tetradec-2-enoyl-[acp] <=> myristoyl-[acyl-carrier protein] + NAD(+)  (intracellular)
   Genes: LEUM_RS01505

7. R08159, EC 3.1.2.14
   H2O + myristoyl-[acyl-carrier protein] <=> H(+) + myristate + holo-[acyl-carrier protein]  (intracellular)
   Genes: LEUM_RS01365

8. Oleoyl-[acyl-carrier-protein] hydrolase, EC 3.1.2.14
   oleate + holo-[acyl-carrier protein] <=> Oleoyl-[acyl-carrier protein] + H2O  (intracellular)
   Genes: LEUM_RS01365

9. Dodecanoyl-[acyl-carrier-protein] hydrolase, EC 3.1.2.14, 3.1.2.21
   H2O + a dodecanoyl-[acp] <=> H(+) + laurate + holo-[acyl-carrier protein]  (intracellular)
   Genes: LEUM_RS01365

10. acetyl-CoA:[acyl-carrier-protein] S-acetyltransferase, EC 2.3.1.179, 2.3.1.180, 2.3.1.38, 2.3.1.41, 2.3.1.85, 2.3.1.86
   CoA + acetyl-[acyl-carrier protein] <=> acetyl-CoA(4-) + holo-[acyl-carrier protein]  (intracellular)
   Genes: LEUM_RS01495 or LEUM_RS01560

11. Acyl-[acyl-carrier-protein]:malonyl-[acyl-carrier-protein] C-acyltransferase (decarboxylating), EC 2.3.1.179, 2.3.1.180, 2.3.1.41, 2.3.1.85, 2.3.1.86
   acetyl-[acyl-carrier protein] + carboxyacetyl-[acyl-carrier protein] <=> acetoacetyl-[acyl-carrier protein] + CO(2) + holo-[acyl-carrier protein]  (intracellular)
   Genes: LEUM_RS01495 or LEUM_RS01560 or fabF

12. Tetradecanoyl-[acyl-carrier protein]:malonyl-[acyl-carrier-protein] C-acyltransferase (decarboxylating), EC 2.3.1.179, 2.3.1.180, 2.3.1.41, 2.3.1.85, 2.3.1.86
   CO(2) + 3-oxopalmitoyl-[acyl-carrier protein] + holo-[acyl-carrier protein] <=> carboxyacetyl-[acyl-carrier protein] + myristoyl-[acyl-carrier protein]  (intracellular)
   Genes: fabF

13. dodecanoyl-[acyl-carrier-protein]:malonyl-[acyl-carrier-protein] C-acyltransferase (decarboxylating), EC 2.3.1.179, 2.3.1.180, 2.3.1.41, 2.3.1.85, 2.3.1.86
   CO(2) + 3-Oxotetradecanoyl-[acp] + holo-[acyl-carrier protein] <=> carboxyacetyl-[acyl-carrier protein] + a dodecanoyl-[acp]  (intracellular)
   Genes: fabF

14. Dodecanoyl-[acyl-carrier protein]:malonyl-CoA C-acyltransferase(decarboxylating, oxoacyl- and enoyl-reducing), EC 1.3.1.9, 2.3.1.86
   H(+) + NADH(2-) + trans-Dodec-2-enoyl-[acp] <=> a dodecanoyl-[acp] + NAD(+)  (intracellular)
   Genes: LEUM_RS01505

15. Dodecanoyl-[acyl-carrier protein]: malonyl-CoA C-acyltransferase(decarboxylating, oxoacyl- and enoyl-reducing and thioester-hydrolysing), EC 1.3.1.10, 2.3.1.85
   H(+) + trans-Dodec-2-enoyl-[acp] + NADPH <=> NADP(+) + a dodecanoyl-[acp]  (intracellular)
   Genes: LEUM_RS01505

16. R07763, EC 1.1.1.100
   H(+) + 3-Oxostearoyl-[acp] + NADPH <=> 3-Hydroxyoctadecanoyl-[acp] + NADP(+)  (intracellular)
   Genes: LEUM_RS01515 or LEUM_RS04565 or LEUM_RS06050

17. R07764, EC 4.2.1.134
   H2O + (2E)-Octadecenoyl-[acp] <=> 3-Hydroxyoctadecanoyl-[acp]  (intracellular)
   Genes: fabZ

18. (3R)-3-Hydroxypalmitoyl-[acyl-carrier-protein]:NADP+ oxidoreductase, EC 1.1.1.100, 2.3.1.85, 2.3.1.86
   H(+) + 3-oxopalmitoyl-[acyl-carrier protein] + NADPH <=> (3R)-3-Hydroxypalmitoyl-[acyl-carrier protein] + NADP(+)  (intracellular)
   Genes: LEUM_RS01515 or LEUM_RS04565 or LEUM_RS06050

19. (3R)-3-Hydroxypalmitoyl-[acyl-carrier-protein] hydro-lyase, EC 2.3.1.85, 2.3.1.86, 4.2.1.59, 4.2.1.61
   H2O + trans-Hexadec-2-enoyl-[acp] <=> (3R)-3-Hydroxypalmitoyl-[acyl-carrier protein]  (intracellular)
   Genes: fabZ

20. (3R)-3-Hydroxytetradecanoyl-[acyl-carrier-protein]:NADP+ oxidoreductase, EC 1.1.1.100, 2.3.1.85, 2.3.1.86
   H(+) + 3-Oxotetradecanoyl-[acp] + NADPH <=> (3R)-3-Hydroxytetradecanoyl-[acyl-carrier protein] + NADP(+)  (intracellular)
   Genes: LEUM_RS01515 or LEUM_RS04565 or LEUM_RS06050

21. (3R)-3-Hydroxypalmitoyl-[acyl-carrier-protein] hydro-lyase, EC 2.3.1.85, 2.3.1.86, 4.2.1.59, 4.2.1.61
   H2O + trans-Tetradec-2-enoyl-[acp] <=> (3R)-3-Hydroxytetradecanoyl-[acyl-carrier protein]  (intracellular)
   Genes: fabZ

22. (3R)-3-Hydroxydodecanoyl-[acyl-carrier-protein]:NADP+ oxidoreductase, EC 1.1.1.100, 2.3.1.85, 2.3.1.86
   H(+) + 3-Oxododecanoyl-[acp] + NADPH <=> (R)-3-Hydroxydodecanoyl-[acp] + NADP(+)  (intracellular)
   Genes: LEUM_RS01515 or LEUM_RS04565 or LEUM_RS06050

23. (3R)-3-Hydroxybutanoyl-[acyl-carrier-protein] hydro-lyase, EC 2.3.1.85, 2.3.1.86, 4.2.1.58, 4.2.1.59, 4.2.1.60, 4.2.1.61
   H2O + trans-Dodec-2-enoyl-[acp] <=> (R)-3-Hydroxydodecanoyl-[acp]  (intracellular)
   Genes: fabZ

24. (3R)-3-Hydroxydecanoyl-[acyl-carrier-protein]:NADP+ oxidoreductase, EC 1.1.1.100, 2.3.1.85, 2.3.1.86
   H(+) + 3-Oxodecanoyl-[acp] + NADPH <=> (3R)-3-Hydroxydecanoyl-[acyl-carrier protein] + NADP(+)  (intracellular)
   Genes: LEUM_RS01515 or LEUM_RS04565 or LEUM_RS06050

25. (3R)-3-Hydroxybutanoyl-[acyl-carrier-protein] hydro-lyase, EC 2.3.1.85, 2.3.1.86, 4.2.1.58, 4.2.1.59, 4.2.1.60, 4.2.1.61
   H2O + trans-Dec-2-enoyl-[acp] <=> (3R)-3-Hydroxydecanoyl-[acyl-carrier protein]  (intracellular)
   Genes: fabZ

26. (3R)-3-Hydroxyoctanoyl-[acyl-carrier-protein]:NADP+ oxidoreductase, EC 1.1.1.100, 2.3.1.85, 2.3.1.86
   H(+) + 3-Oxooctanoyl-[acp] + NADPH <=> (3R)-3-Hydroxyoctanoyl-[acyl-carrier protein] + NADP(+)  (intracellular)
   Genes: LEUM_RS01515 or LEUM_RS04565 or LEUM_RS06050

27. (3R)-3-Hydroxybutanoyl-[acyl-carrier-protein] hydro-lyase, EC 2.3.1.85, 2.3.1.86, 4.2.1.58, 4.2.1.59, 4.2.1.61
   H2O + trans-Oct-2-enoyl-[acp] <=> (3R)-3-Hydroxyoctanoyl-[acyl-carrier protein]  (intracellular)
   Genes: fabZ

28. (3R)-3-Hydroxyhexanoyl-[acyl-carrier-protein]:NADP+ oxidoreductase, EC 1.1.1.100, 2.3.1.85, 2.3.1.86
   H(+) + 3-Oxohexanoyl-[acp] + NADPH <=> (R)-3-Hydroxyhexanoyl-[acp] + NADP(+)  (intracellular)
   Genes: LEUM_RS01515 or LEUM_RS04565 or LEUM_RS06050

29. (3R)-3-Hydroxybutanoyl-[acyl-carrier-protein] hydro-lyase, EC 2.3.1.85, 2.3.1.86, 4.2.1.58, 4.2.1.59
   H2O + trans-Hex-2-enoyl-[acp] <=> (R)-3-Hydroxyhexanoyl-[acp]  (intracellular)
   Genes: fabZ

30. (3R)-3-Hydroxybutanoyl-[acyl-carrier protein]:NADP+ oxidoreductase, EC 1.1.1.100, 2.3.1.85, 2.3.1.86
   H(+) + acetoacetyl-[acyl-carrier protein] + NADPH <=> NADP(+) + (3R)-3-Hydroxybutanoyl-[acyl-carrier protein]  (intracellular)
   Genes: LEUM_RS01515 or LEUM_RS04565 or LEUM_RS06050

31. (3R)-3-Hydroxybutanoyl-[acyl-carrier-protein] hydro-lyase, EC 4.2.1.58, 4.2.1.59
   H2O + But-2-enoyl-[acyl-carrier protein] <=> (3R)-3-Hydroxybutanoyl-[acyl-carrier protein]  (intracellular)
   Genes: fabZ

32. Hexadecanoyl-[acyl-carrier protein:malonyl-CoA C-acyltransferase(decarboxylating, oxoacyl- and enoyl-reducing and thioester-hydrolysing), EC 1.3.1.10, 2.3.1.85
   H(+) + trans-Hexadec-2-enoyl-[acp] + NADPH <=> NADP(+) + palmitoyl-[acyl-carrier protein]  (intracellular)
   Genes: LEUM_RS01505

33. Tetradecanoyl-[acyl-carrier protein]:malonyl-CoA C-acyltransferase(decarboxylating, oxoacyl- and enoyl-reducing and thioester-hydrolysing), EC 1.3.1.10, 2.3.1.85
   H(+) + trans-Tetradec-2-enoyl-[acp] + NADPH <=> NADP(+) + myristoyl-[acyl-carrier protein]  (intracellular)
   Genes: LEUM_RS01505

34. Decanoyl-[acyl-carrier protein]:malonyl-CoA C-acyltransferase(decarboxylating, oxoacyl- and enoyl-reducing and thioester-hydrolysing), EC 1.3.1.10, 2.3.1.85
   H(+) + trans-Dec-2-enoyl-[acp] + NADPH <=> decanoyl-[acyl-carrier protein] + NADP(+)  (intracellular)
   Genes: LEUM_RS01505

35. Decanoyl-[acyl-carrier protein]:malonyl-CoA C-acyltransferase(decarboxylating, oxoacyl- and enoyl-reducing), EC 1.3.1.9, 2.3.1.86
   H(+) + NADH(2-) + trans-Dec-2-enoyl-[acp] <=> decanoyl-[acyl-carrier protein] + NAD(+)  (intracellular)
   Genes: LEUM_RS01505

36. Decanoyl-[acyl-carrier protein]:malonyl-[acyl-carrier-protein] C-acyltransferase (decarboxylating), EC 2.3.1.179, 2.3.1.180, 2.3.1.41, 2.3.1.85, 2.3.1.86
   CO(2) + 3-Oxododecanoyl-[acp] + holo-[acyl-carrier protein] <=> decanoyl-[acyl-carrier protein] + carboxyacetyl-[acyl-carrier protein]  (intracellular)
   Genes: fabF

37. Octanoyl-[acyl-carrier protein]:malonyl-[acyl-carrier-protein] C-acyltransferase (decarboxylating), EC 2.3.1.179, 2.3.1.180, 2.3.1.41, 2.3.1.85, 2.3.1.86
   CO(2) + 3-Oxodecanoyl-[acp] + holo-[acyl-carrier protein] <=> carboxyacetyl-[acyl-carrier protein] + octanoyl-[acyl-carrier protein]  (intracellular)
   Genes: fabF

38. hexanoyl-[acyl-carrier protein]:malonyl-[acyl-carrier-protein] C-acyltransferase (decarboxylating), EC 2.3.1.179, 2.3.1.180, 2.3.1.41, 2.3.1.85, 2.3.1.86
   CO(2) + 3-Oxooctanoyl-[acp] + holo-[acyl-carrier protein] <=> carboxyacetyl-[acyl-carrier protein] + Hexanoyl-[acp]  (intracellular)
   Genes: fabF

39. Hexanoyl-[acyl-carrier protein]:malonyl-CoA C-acyltransferase(decarboxylating, oxoacyl- and enoyl-reducing), EC 1.3.1.9, 2.3.1.86
   H(+) + NADH(2-) + trans-Hex-2-enoyl-[acp] <=> Hexanoyl-[acp] + NAD(+)  (intracellular)
   Genes: LEUM_RS01505

40. Hexanoyl-[acyl-carrier protein]:oxoacyl- and enoyl-reducing and thioester-hydrolysing), EC 1.3.1.10, 2.3.1.85
   H(+) + trans-Hex-2-enoyl-[acp] + NADPH <=> Hexanoyl-[acp] + NADP(+)  (intracellular)
   Genes: LEUM_RS01505

41. Octanoyl-[acyl-carrier protein]:malonyl-CoA C-acyltransferase(decarboxylating, oxoacyl- and enoyl-reducing and thioester-hydrolysing), EC 1.3.1.10, 2.3.1.85
   H(+) + trans-Oct-2-enoyl-[acp] + NADPH <=> NADP(+) + octanoyl-[acyl-carrier protein]  (intracellular)
   Genes: LEUM_RS01505

42. Butyryl-[acyl-carrier protein]:malonyl-CoA C-acyltransferase(decarboxylating, oxoacyl- and enoyl-reducing and thioester-hydrolysing), EC 1.3.1.10
   H(+) + But-2-enoyl-[acyl-carrier protein] + NADPH <=> Butyryl-[acp] + NADP(+)  (intracellular)
   Genes: LEUM_RS01505

43. Butyryl-[acyl-carrier protein]:malonyl-CoA C-acyltransferase(decarboxylating, oxoacyl- and enoyl-reducing), EC 1.3.1.9, 2.3.1.86
   H(+) + NADH(2-) + But-2-enoyl-[acyl-carrier protein] <=> Butyryl-[acp] + NAD(+)  (intracellular)
   Genes: LEUM_RS01505

44. butyryl-[acyl-carrier protein]:malonyl-[acyl-carrier-protein] C-acyltransferase (decarboxylating), EC 2.3.1.179, 2.3.1.180, 2.3.1.41, 2.3.1.85, 2.3.1.86
   CO(2) + 3-Oxohexanoyl-[acp] + holo-[acyl-carrier protein] <=> carboxyacetyl-[acyl-carrier protein] + Butyryl-[acp]  (intracellular)
   Genes: fabF

45. Malonyl-CoA:[acyl-carrier-protein] S-malonyltransferase, EC 2.3.1.0, 2.3.1.39, 2.3.1.85, 2.3.1.86
   CoA + carboxyacetyl-[acyl-carrier protein] <=> malonyl-CoA(5-) + holo-[acyl-carrier protein]  (intracellular)
   Genes: LEUM_RS01510

46. Acetyl-CoA:carbon-dioxide ligase (ADP-forming), EC 6.4.1.2
   H(+) + malonyl-CoA(5-) + ADP + phosphate <=> acetyl-CoA(4-) + ATP + bicarbonate  (intracellular)
   Genes: accB or accC or LEUM_RS01540 or accA or LEUM_RS04800 or LEUM_RS04805

47. Octanoyl-[acyl-carrier protein]:malonyl-CoA C-acyltransferase(decarboxylating, oxoacyl- and enoyl-reducing), EC 1.3.1.9, 2.3.1.86
   H(+) + NADH(2-) + trans-Oct-2-enoyl-[acp] <=> NAD(+) + octanoyl-[acyl-carrier protein]  (intracellular)
   Genes: LEUM_RS01505